One subsystem of Oxford Tomato Core Model (taritkonuntakiet/dphil-fba-models), a genome-scale metabolic model of an organism or community that the file does not name: 6 reactions.

- 2-KETOGLUTARATE + L-Leucine <=> L-Glutamate + 2K-4CH3-PENTANOATE in the mitochondrion. BRANCHED-CHAINAMINOTRANSFERLEU-RXN:Branched-chain amino acid aminotransferase (EC 2.6.1.42), no gene assigned.
- 2K-4CH3-PENTANOATE + CO-A + NAD => ISOVALERYL-COA + NADH + CARBON-DIOXIDE in the mitochondrion. 2KETO-4METHYL-PENTANOATE-DEHYDROG-RXN:NIL, no gene assigned.
- L-Leucine + 2-KETOGLUTARATE <=> L-Glutamate + 2K-4CH3-PENTANOATE in the plastid. BRANCHED-CHAINAMINOTRANSFERLEU-RXN:Branched-chain amino acid aminotransferase (EC 2.6.1.42), no gene assigned.
- 0.9 ATP + 3-METHYL-CROTONYL-COA + 0.1 aATP + H2CO3 => TRANS-3-METHYL-GLUTACONYL-COA + 0.2 aADP + Pi + 0.8 ADP + 0.6 H+ in the mitochondrion. METHYLCROTONYL-COA-CARBOXYLASE-RXN:Methylcrotonyl-CoA carboxylase (EC 6.4.1.4), no gene assigned.
- TRANS-3-METHYL-GLUTACONYL-COA + H2O => 3-HYDROXY-3-METHYL-GLUTARYL-COA in the mitochondrion. METHYLGLUTACONYL-COA-HYDRATASE-RXN:Methylglutaconyl-CoA hydratase (EC 4.2.1.18), no gene assigned.
- 3-HYDROXY-3-METHYL-GLUTARYL-COA => 3-KETOBUTYRATE + ACETYL-COA in the mitochondrion. HYDROXYMETHYLGLUTARYL-COA-LYASE-RXN:Hydroxymethylglutaryl-CoA lyase (EC 4.1.3.4), no gene assigned.

Subsystem: leucinedegradationI